Transport in Lactiplantibacillus plantarum
Subsystem of Lactobacillus plantarum strain FlyG3.1.8 (Tjmoutinho/Lactobacillus), a genome-scale metabolic model of Lactiplantibacillus plantarum. It holds 107 reactions and 114 genes.
The model file names no subsystems; reactions are grouped by the subsystem or pathway that their identifiers have in BiGG, VMH, KEGG or MetaCyc, so a group may be only a fragment of its pathway.

1. hydrogenase (ubiquinone-8: 2 protons), EC 1.18.99.1
   2 H+ [cytosol] + H2 [cytosol] + Ubiquinone-8 [cytosol] -> 2 H+ [extracellular] + Ubiquinol-8 [cytosol]
   Genes: 1590_._617_._peg_._2505

2. L-methionine R-oxide transport via ABC system
   H2O [cytosol] + ATP [cytosol] + L-methionine R-oxide [extracellular] -> ADP [cytosol] + Phosphate [cytosol] + H+ [cytosol] + L-methionine R-oxide [cytosol]
   Genes: (1590_._617_._peg_._1308 or 1590_._617_._peg_._2366 or 1590_._617_._peg_._297) and (1590_._617_._peg_._1310 or 1590_._617_._peg_._2365 or 1590_._617_._peg_._296)

3. Lead (Pb+2) ABC transporter
   H2O [cytosol] + ATP [cytosol] + Pb [cytosol] -> ADP [cytosol] + Phosphate [cytosol] + H+ [cytosol] + Pb [extracellular]
   Genes: 1590_._617_._peg_._1906 or 1590_._617_._peg_._2006 or 1590_._617_._peg_._911

4. glycine transport in/out via proton symport, EC 2.A.3.1.-
   Glycine [extracellular] + H+ [extracellular] <-> Glycine [cytosol] + H+ [cytosol]
   Genes: 1590_._617_._peg_._2257 or 1590_._617_._peg_._235 or 1590_._617_._peg_._931

5. oligopeptide-transporting ATPase, EC 3.6.3.23, 3.A.1.5.-
   H2O [cytosol] + ATP [cytosol] + L-alanylglycine [extracellular] -> ADP [cytosol] + Phosphate [cytosol] + H+ [cytosol] + L-alanylglycine [cytosol]
   Genes: 1590_._617_._peg_._995 or 1590_._617_._peg_._993 or 1590_._617_._peg_._994 or (1590_._617_._peg_._1434 or 1590_._617_._peg_._1435 or 1590_._617_._peg_._1531 or 1590_._617_._peg_._1595 or 1590_._617_._peg_._1616 or 1590_._617_._peg_._2573 or 1590_._617_._peg_._991)

6. Dipeptide transport via ABC system (ala-thr), EC 3.A.1.5.-
   H2O [cytosol] + ATP [cytosol] + ala-L-Thr-L [extracellular] -> ADP [cytosol] + Phosphate [cytosol] + H+ [cytosol] + ala-L-Thr-L [cytosol]
   Genes: 1590_._617_._peg_._995 or 1590_._617_._peg_._993 or 1590_._617_._peg_._994 or (1590_._617_._peg_._1434 or 1590_._617_._peg_._1435 or 1590_._617_._peg_._1531 or 1590_._617_._peg_._1595 or 1590_._617_._peg_._1616 or 1590_._617_._peg_._2573 or 1590_._617_._peg_._991)

7. Dipeptide transport via ABC system (ala-glu), EC 3.A.1.5.-
   H2O [cytosol] + ATP [cytosol] + ala-L-glu-L [extracellular] -> ADP [cytosol] + Phosphate [cytosol] + H+ [cytosol] + ala-L-glu-L [cytosol]
   Genes: 1590_._617_._peg_._995 or 1590_._617_._peg_._993 or 1590_._617_._peg_._994 or (1590_._617_._peg_._1434 or 1590_._617_._peg_._1435 or 1590_._617_._peg_._1531 or 1590_._617_._peg_._1595 or 1590_._617_._peg_._1616 or 1590_._617_._peg_._2573 or 1590_._617_._peg_._991)

8. salicin transport via PEP:Pyr PTS
   Phosphoenolpyruvate [cytosol] + Salicin [extracellular] <-> Pyruvate [cytosol] + Salicin-6P [cytosol]
   Genes: (1590_._617_._peg_._1936 or 1590_._617_._peg_._2795 or 1590_._617_._peg_._3136 or 1590_._617_._peg_._3150) and (1590_._617_._peg_._1936 or 1590_._617_._peg_._2795 or 1590_._617_._peg_._3136 or 1590_._617_._peg_._3150) and (1590_._617_._peg_._1936 or 1590_._617_._peg_._2795 or 1590_._617_._peg_._3136 or 1590_._617_._peg_._3150 or 1590_._617_._peg_._636) and 1590_._617_._peg_._1001

9. D-glucosamine transport via PEP:Pyr PTS
   Phosphoenolpyruvate [cytosol] + GLUM [extracellular] <-> Pyruvate [cytosol] + D-Glucosamine phosphate [cytosol]
   Genes: 1590_._617_._peg_._1001

10. D-fructose transport via PEP:Pyr PTS
   Phosphoenolpyruvate [cytosol] + D-Fructose [extracellular] <-> Pyruvate [cytosol] + D-fructose-1-phosphate [cytosol]
   Genes: (1590_._617_._peg_._3140 or 1590_._617_._peg_._3141 or 1590_._617_._peg_._831) and (1590_._617_._peg_._3140 or 1590_._617_._peg_._3141 or 1590_._617_._peg_._831) and 1590_._617_._peg_._1001 and 1590_._617_._peg_._831

11. mannitol transport via PEP:Pyr PTS
   Phosphoenolpyruvate [cytosol] + D-Mannitol [extracellular] <-> Pyruvate [cytosol] + D-mannitol-1-phosphate [cytosol]
   Genes: 1590_._617_._peg_._1001 and 1590_._617_._peg_._1403 and 1590_._617_._peg_._1405 and 1590_._617_._peg_._1405

12. maltose transport via PEP:Pyr PTS
   Phosphoenolpyruvate [cytosol] + Maltose [extracellular] <-> Pyruvate [cytosol] + maltose-6-phosphate [cytosol]
   Genes: 1590_._617_._peg_._1001

13. sucrose transport via PEP:Pyr PTS
   Phosphoenolpyruvate [cytosol] + Sucrose [extracellular] <-> Pyruvate [cytosol] + 6-Phosphosucrose [cytosol]
   Genes: (1590_._617_._peg_._1446 or 1590_._617_._peg_._3255) and (1590_._617_._peg_._1446 or 1590_._617_._peg_._3255) and 1590_._617_._peg_._1001

14. Galactitol transport via PEP:Pyr PTS
   Phosphoenolpyruvate [cytosol] + Dulcose [extracellular] <-> Pyruvate [cytosol] + Galactitol 1-phosphate [cytosol]
   Genes: 1590_._617_._peg_._1001 and 1590_._617_._peg_._3167 and 1590_._617_._peg_._3168

15. N-Acetyl-D-glucosamine transport via PEP:Pyr PTS
   Phosphoenolpyruvate [cytosol] + N-Acetyl-D-glucosamine [extracellular] <-> Pyruvate [cytosol] + N-Acetyl-D-glucosamine 6-phosphate [cytosol]
   Genes: (1590_._617_._peg_._1281 or 1590_._617_._peg_._2084) and (1590_._617_._peg_._1281 or 1590_._617_._peg_._2084) and 1590_._617_._peg_._1001

16. arbutin transport via PEP:Pyr PTS
   Phosphoenolpyruvate [cytosol] + Ursin [extracellular] <-> Pyruvate [cytosol] + Arbutin-6P [cytosol]
   Genes: (1590_._617_._peg_._1936 or 1590_._617_._peg_._2795 or 1590_._617_._peg_._3136 or 1590_._617_._peg_._3150) and (1590_._617_._peg_._1936 or 1590_._617_._peg_._2795 or 1590_._617_._peg_._3136 or 1590_._617_._peg_._3150) and (1590_._617_._peg_._1936 or 1590_._617_._peg_._2795 or 1590_._617_._peg_._3136 or 1590_._617_._peg_._3150 or 1590_._617_._peg_._636) and 1590_._617_._peg_._1001

17. D-sorbitol transport via PEP:Pyr PTS
   Phosphoenolpyruvate [cytosol] + Sorbitol [extracellular] <-> Pyruvate [cytosol] + Sorbitol 6-phosphate [cytosol]
   Genes: 1590_._617_._peg_._1001 and 1590_._617_._peg_._1643 and 1590_._617_._peg_._1645

18. D-mannose transport via PEP:Pyr PTS
   Phosphoenolpyruvate [cytosol] + D-Mannose [extracellular] <-> Pyruvate [cytosol] + D-mannose-6-phosphate [cytosol]
   Genes: 1590_._617_._peg_._2715 or ((1590_._617_._peg_._2711 or 1590_._617_._peg_._2712 or 1590_._617_._peg_._2717) and (1590_._617_._peg_._2711 or 1590_._617_._peg_._2712 or 1590_._617_._peg_._2717) and 1590_._617_._peg_._1001 and 1590_._617_._peg_._2716)

19. D-glucose transport via PEP:Pyr PTS
   D-Glucose [extracellular] + Phosphoenolpyruvate [cytosol] <-> Pyruvate [cytosol] + D-glucose-6-phosphate [cytosol]
   Genes: 1590_._617_._peg_._1001

20. trehalose transport via PEP:Pyr PTS
   Phosphoenolpyruvate [cytosol] + TRHL [extracellular] <-> Pyruvate [cytosol] + Trehalose 6-phosphate [cytosol]
   Genes: (1590_._617_._peg_._1380 or 1590_._617_._peg_._1381 or 1590_._617_._peg_._1382 or 1590_._617_._peg_._3274) and (1590_._617_._peg_._1380 or 1590_._617_._peg_._1381 or 1590_._617_._peg_._1382 or 1590_._617_._peg_._3274) and 1590_._617_._peg_._1001

21. cellobiose transport via PEP:Pyr PTS
   Phosphoenolpyruvate [cytosol] + CELB [extracellular] <-> Pyruvate [cytosol] + cellobiose 6-phoshate [cytosol]
   Genes: ((1590_._617_._peg_._1123 or 1590_._617_._peg_._1126 or 1590_._617_._peg_._1364 or 1590_._617_._peg_._2047 or 1590_._617_._peg_._2479 or 1590_._617_._peg_._3130 or 1590_._617_._peg_._638) and (1590_._617_._peg_._3050 or 1590_._617_._peg_._635)) or (1590_._617_._peg_._2048 or 1590_._617_._peg_._3051 or 1590_._617_._peg_._636)

22. Cadmium-translocating P-type ATPase, EC 3.6.3.3, 3.6.3.46, 3.A.3.-.-
   H2O [cytosol] + ATP [cytosol] + Cd2+ [cytosol] -> ADP [cytosol] + Phosphate [cytosol] + H+ [cytosol] + Cd2+ [extracellular]
   Genes: 1590_._617_._peg_._1906 or 1590_._617_._peg_._2006 or 1590_._617_._peg_._911

23. ATP phosphohydrolase (glycerol-3-phosphate-importing), EC 3.6.3.20, 7.6.2.j
   H2O [cytosol] + ATP [cytosol] + Glycerol-3-phosphate [extracellular] -> ADP [cytosol] + Phosphate [cytosol] + H+ [cytosol] + Glycerol-3-phosphate [cytosol]
   Genes: 1590_._617_._peg_._582 or 1590_._617_._peg_._581

24. H2Ot5
   H2O [cytosol] -> H2O [extracellular]

25. Na+/glutamate symport
   L-Glutamate [extracellular] + Na+ [extracellular] <-> L-Glutamate [cytosol] + Na+ [cytosol]
   Genes: 1590_._617_._peg_._1857

26. L-arabinose transport via proton symport
   H+ [extracellular] + L-Arabinose [extracellular] <-> H+ [cytosol] + L-Arabinose [cytosol]
   Genes: 1590_._617_._peg_._3177

27. oligopeptide-transporting ATPase, EC 3.6.3.23, 3.A.1.5.-
   H2O [cytosol] + ATP [cytosol] + Cys-Gly [extracellular] -> ADP [cytosol] + Phosphate [cytosol] + H+ [cytosol] + Cys-Gly [cytosol]
   Genes: 1590_._617_._peg_._995 or 1590_._617_._peg_._993 or 1590_._617_._peg_._994 or (1590_._617_._peg_._1434 or 1590_._617_._peg_._1435 or 1590_._617_._peg_._1531 or 1590_._617_._peg_._1595 or 1590_._617_._peg_._1616 or 1590_._617_._peg_._2573 or 1590_._617_._peg_._991)

28. D-gluconate transport via proton symport, reversible
   H+ [extracellular] + GLCN [extracellular] <-> H+ [cytosol] + GLCN [cytosol]
   Genes: 1590_._617_._peg_._978

29. Ammonia transport via diffusion
   NH3 [extracellular] <-> NH3 [cytosol]
   Genes: 1590_._617_._peg_._1298

30. iron (II) transport via ABC system
   H2O [cytosol] + ATP [cytosol] + Fe2+ [extracellular] -> ADP [cytosol] + Phosphate [cytosol] + H+ [cytosol] + Fe2+ [cytosol]
   Genes: 1590_._617_._peg_._506

31. oligopeptide-transporting ATPase, EC 3.6.3.23, 3.A.1.5.-
   H2O [cytosol] + ATP [cytosol] + Gly-Met [extracellular] -> ADP [cytosol] + Phosphate [cytosol] + H+ [cytosol] + Gly-Met [cytosol]
   Genes: 1590_._617_._peg_._995 or 1590_._617_._peg_._993 or 1590_._617_._peg_._994 or (1590_._617_._peg_._1434 or 1590_._617_._peg_._1435 or 1590_._617_._peg_._1531 or 1590_._617_._peg_._1595 or 1590_._617_._peg_._1616 or 1590_._617_._peg_._2573 or 1590_._617_._peg_._991)

32. phosphate-transporting ATPase, EC 3.6.3.27, 3.A.1.7.-, 7.3.2.1
   H2O [cytosol] + ATP [cytosol] + Phosphate [extracellular] <-> ADP [cytosol] + 2 Phosphate [cytosol] + H+ [cytosol]
   Genes: (1590_._617_._peg_._2610 or 1590_._617_._peg_._2611) and (1590_._617_._peg_._2614 or 1590_._617_._peg_._2624) and 1590_._617_._peg_._2612 and 1590_._617_._peg_._2613

33. nonpolar-amino-acid-transporting ATPase, EC 3.6.3.22
   H2O [cytosol] + ATP [cytosol] + L-Methionine [extracellular] -> ADP [cytosol] + Phosphate [cytosol] + L-Methionine [cytosol] + H+ [cytosol]
   Genes: (1590_._617_._peg_._1308 or 1590_._617_._peg_._2366 or 1590_._617_._peg_._297) and (1590_._617_._peg_._1310 or 1590_._617_._peg_._2365 or 1590_._617_._peg_._296)

34. cytochrome oxidase bo3 (ubiquinol-8: 2.5 protons)
   0.5 O2 [cytosol] + 2.5 H+ [cytosol] + Ubiquinol-8 [cytosol] -> H2O [cytosol] + 2.5 H+ [extracellular] + Ubiquinone-8 [cytosol]
   Genes: 1590_._617_._peg_._2504 and 1590_._617_._peg_._2505

35. Choline ABC transport
   H2O [cytosol] + ATP [cytosol] + Choline sulfate [extracellular] -> ADP [cytosol] + Phosphate [cytosol] + H+ [cytosol] + Choline sulfate [cytosol]
   Genes: 1590_._617_._peg_._426

36. zinc transport via ABC system, EC 3.A.1.15.-, 7.2.2.s
   H2O [cytosol] + ATP [cytosol] + Zn2+ [extracellular] -> ADP [cytosol] + Phosphate [cytosol] + Zn2+ [cytosol] + H+ [cytosol]
   Genes: 1590_._617_._peg_._1099

37. choline transport via ABC system
   H2O [cytosol] + ATP [cytosol] + Choline [extracellular] -> ADP [cytosol] + Phosphate [cytosol] + H+ [cytosol] + Choline [cytosol]
   Genes: 1590_._617_._peg_._426

38. oligopeptide-transporting ATPase, EC 3.6.3.23, 3.A.1.5.-
   H2O [cytosol] + ATP [cytosol] + ala-L-asp-L [extracellular] -> ADP [cytosol] + Phosphate [cytosol] + H+ [cytosol] + ala-L-asp-L [cytosol]
   Genes: 1590_._617_._peg_._995 or 1590_._617_._peg_._993 or 1590_._617_._peg_._994 or (1590_._617_._peg_._1434 or 1590_._617_._peg_._1435 or 1590_._617_._peg_._1531 or 1590_._617_._peg_._1595 or 1590_._617_._peg_._1616 or 1590_._617_._peg_._2573 or 1590_._617_._peg_._991)

39. Gly-Phe ABC transporters, EC 3.A.1.5.-
   H2O [cytosol] + ATP [cytosol] + Gly-Phe [extracellular] -> ADP [cytosol] + Phosphate [cytosol] + H+ [cytosol] + Gly-Phe [cytosol]
   Genes: 1590_._617_._peg_._995 or 1590_._617_._peg_._993 or 1590_._617_._peg_._994 or (1590_._617_._peg_._1434 or 1590_._617_._peg_._1435 or 1590_._617_._peg_._1531 or 1590_._617_._peg_._1595 or 1590_._617_._peg_._1616 or 1590_._617_._peg_._2573 or 1590_._617_._peg_._991)

40. D-serine transport via proton symport, EC 2.A.3.1.-
   H+ [extracellular] + D-Serine [extracellular] <-> H+ [cytosol] + D-Serine [cytosol]
   Genes: 1590_._617_._peg_._2257 or 1590_._617_._peg_._235 or 1590_._617_._peg_._931

41. SERt2, EC 2.A.42.-.-
   L-Serine [extracellular] + H+ [extracellular] <-> L-Serine [cytosol] + H+ [cytosol]
   Genes: (1590_._617_._peg_._2257 or 1590_._617_._peg_._235 or 1590_._617_._peg_._931) or 1590_._617_._peg_._1787

42. D-xylose transport in via proton symport
   H+ [extracellular] + Xylose [extracellular] <-> H+ [cytosol] + Xylose [cytosol]
   Genes: 1590_._617_._peg_._3177 or (1590_._617_._peg_._1319 or 1590_._617_._peg_._2878)

43. ferrichrome transport via ABC system
   H2O [cytosol] + ATP [cytosol] + Ferrichrome [extracellular] -> ADP [cytosol] + Phosphate [cytosol] + H+ [cytosol] + Ferrichrome [cytosol]
   Genes: 1590_._617_._peg_._1962

44. D-methionine transport via ABC system, EC 7.4.2.j
   H2O [cytosol] + ATP [cytosol] + D-Methionine [extracellular] -> ADP [cytosol] + Phosphate [cytosol] + H+ [cytosol] + D-Methionine [cytosol]
   Genes: (1590_._617_._peg_._1308 or 1590_._617_._peg_._2366 or 1590_._617_._peg_._297) and (1590_._617_._peg_._1310 or 1590_._617_._peg_._2365 or 1590_._617_._peg_._296)

45. Butyro-betaine ABC transport
   H2O [cytosol] + ATP [cytosol] + Butyro-betaine [extracellular] -> ADP [cytosol] + Phosphate [cytosol] + H+ [cytosol] + Butyro-betaine [cytosol]
   Genes: 1590_._617_._peg_._1845 and 1590_._617_._peg_._1845 and 1590_._617_._peg_._1846

46. Gly-Cys ABC transporters, EC 3.A.1.5.-
   H2O [cytosol] + ATP [cytosol] + Gly-Cys [extracellular] -> ADP [cytosol] + Phosphate [cytosol] + H+ [cytosol] + Gly-Cys [cytosol]
   Genes: 1590_._617_._peg_._995 or 1590_._617_._peg_._993 or 1590_._617_._peg_._994 or (1590_._617_._peg_._1434 or 1590_._617_._peg_._1435 or 1590_._617_._peg_._1531 or 1590_._617_._peg_._1595 or 1590_._617_._peg_._1616 or 1590_._617_._peg_._2573 or 1590_._617_._peg_._991)

47. Xanthine ion-coupled transport, EC 2.A.40.-.-
   H+ [extracellular] + XAN [extracellular] <-> H+ [cytosol] + XAN [cytosol]
   Genes: 1590_._617_._peg_._2983

48. oligopeptide-transporting ATPase, EC 3.6.3.23, 3.A.1.5.-
   H2O [cytosol] + ATP [cytosol] + Gly-Gln [extracellular] -> ADP [cytosol] + Phosphate [cytosol] + H+ [cytosol] + Gly-Gln [cytosol]
   Genes: 1590_._617_._peg_._995 or 1590_._617_._peg_._993 or 1590_._617_._peg_._994 or (1590_._617_._peg_._1434 or 1590_._617_._peg_._1435 or 1590_._617_._peg_._1531 or 1590_._617_._peg_._1595 or 1590_._617_._peg_._1616 or 1590_._617_._peg_._2573 or 1590_._617_._peg_._991)

49. allantoin transport in via proton symport
   H+ [extracellular] + Allantoin [extracellular] <-> H+ [cytosol] + Allantoin [cytosol]
   Genes: 1590_._617_._peg_._903

50. riboflavin transport in via proton symport
   H+ [extracellular] + Riboflavin [extracellular] <-> H+ [cytosol] + Riboflavin [cytosol]
   Genes: 1590_._617_._peg_._169

51. D-alanine transport via proton symport, EC 2.A.3.1.-
   H+ [extracellular] + D-Alanine [extracellular] <-> H+ [cytosol] + D-Alanine [cytosol]
   Genes: (1590_._617_._peg_._2257 or 1590_._617_._peg_._235 or 1590_._617_._peg_._931) or (1590_._617_._peg_._2257 or 1590_._617_._peg_._235 or 1590_._617_._peg_._931)

52. D-galactose transport in via proton symport
   H+ [extracellular] + Galactose [extracellular] <-> H+ [cytosol] + Galactose [cytosol]
   Genes: 1590_._617_._peg_._3177

53. cytosine transport in via proton symport
   H+ [extracellular] + Cytosine [extracellular] <-> H+ [cytosol] + Cytosine [cytosol]
   Genes: 1590_._617_._peg_._903

54. Na+/malate symporter
   L-Malate [extracellular] + Na+ [extracellular] <-> L-Malate [cytosol] + Na+ [cytosol]
   Genes: 1590_._617_._peg_._1086 or 1590_._617_._peg_._1565

55. Maltose permease MAL31, EC 2.A.56.-.-
   H+ [extracellular] + L-Malate [extracellular] <-> H+ [cytosol] + L-Malate [cytosol]
   Genes: 1590_._617_._peg_._1086 or 1590_._617_._peg_._1565

56. Thiamine transporter
   H+ [extracellular] + Thiamin [extracellular] <-> H+ [cytosol] + Thiamin [cytosol]
   Genes: 1590_._617_._peg_._903

57. L-lactate reversible transport via proton symport
   H+ [extracellular] + L-Lactate [extracellular] <-> H+ [cytosol] + L-Lactate [cytosol]
   Genes: 1590_._617_._peg_._232

58. L-lysine reversible transport via proton symport
   L-Lysine [extracellular] + H+ [extracellular] <-> L-Lysine [cytosol] + H+ [cytosol]
   Genes: 1590_._617_._peg_._2906

59. Glycine betaine transport via ABC system, EC 3.A.1.12.-
   H2O [cytosol] + ATP [cytosol] + BET [extracellular] -> ADP [cytosol] + Phosphate [cytosol] + H+ [cytosol] + BET [cytosol]
   Genes: (1590_._617_._peg_._1845 and 1590_._617_._peg_._1845 and 1590_._617_._peg_._1846) or 1590_._617_._peg_._1846

60. Gly-Try ABC transporters, EC 3.A.1.5.-
   H2O [cytosol] + ATP [cytosol] + Gly-Tyr [extracellular] -> ADP [cytosol] + Phosphate [cytosol] + H+ [cytosol] + Gly-Tyr [cytosol]
   Genes: 1590_._617_._peg_._995 or 1590_._617_._peg_._993 or 1590_._617_._peg_._994 or (1590_._617_._peg_._1434 or 1590_._617_._peg_._1435 or 1590_._617_._peg_._1531 or 1590_._617_._peg_._1595 or 1590_._617_._peg_._1616 or 1590_._617_._peg_._2573 or 1590_._617_._peg_._991)

61. ATP phosphohydrolase (ferric-ion-transporting), EC 3.6.3.30, 7.2.2.e
   H2O [cytosol] + ATP [cytosol] + fe3 [extracellular] -> ADP [cytosol] + Phosphate [cytosol] + H+ [cytosol] + fe3 [cytosol]

62. Proton sodium antiport
   H+ [cytosol] + Na+ [extracellular] <-> H+ [extracellular] + Na+ [cytosol]
   Genes: (1590_._617_._peg_._1156 or 1590_._617_._peg_._1864) or (1590_._617_._peg_._1834 or 1590_._617_._peg_._2544 or 1590_._617_._peg_._2811 or 1590_._617_._peg_._2954) or (1590_._617_._peg_._1834 or 1590_._617_._peg_._2544 or 1590_._617_._peg_._2811 or 1590_._617_._peg_._2954)

63. manganese transport in via proton symport, EC 2.A.55.-.-
   Mn2+ [extracellular] + H+ [extracellular] -> Mn2+ [cytosol] + H+ [cytosol]
   Genes: 1590_._617_._peg_._1374 or 1590_._617_._peg_._1813 or 1590_._617_._peg_._2063

64. cobalt transport in/out via permease (no H+)
   Co2+ [cytosol] <-> Co2+ [extracellular]
   Genes: 1590_._617_._peg_._1209

65. arsenobetaine transport in via ABC system
   H2O [cytosol] + ATP [cytosol] + ARSENOBETAINE [extracellular] -> ADP [cytosol] + Phosphate [cytosol] + H+ [cytosol] + ARSENOBETAINE [cytosol]
   Genes: 1590_._617_._peg_._1845 and 1590_._617_._peg_._1845 and 1590_._617_._peg_._1846

66. L-methionine S-oxide transport via ABC system
   H2O [cytosol] + ATP [cytosol] + L-Methionine S-oxide [extracellular] -> ADP [cytosol] + Phosphate [cytosol] + H+ [cytosol] + L-Methionine S-oxide [cytosol]
   Genes: (1590_._617_._peg_._1308 or 1590_._617_._peg_._2366 or 1590_._617_._peg_._297) and (1590_._617_._peg_._1310 or 1590_._617_._peg_._2365 or 1590_._617_._peg_._296)

67. Transport of a-ketoglutarate, extracellular, EC 2.A.1.6.-
   2-Oxoglutarate [extracellular] + H+ [extracellular] <-> 2-Oxoglutarate [cytosol] + H+ [cytosol]
   Genes: 1590_._617_._peg_._1086 or 1590_._617_._peg_._1565

68. Mercury (Hg+2) ABC transporter
   H2O [cytosol] + ATP [cytosol] + Hg2+ [cytosol] -> ADP [cytosol] + Phosphate [cytosol] + H+ [cytosol] + Hg2+ [extracellular]
   Genes: 1590_._617_._peg_._1906 or 1590_._617_._peg_._2006 or 1590_._617_._peg_._911

69. oligopeptide-transporting ATPase, EC 3.6.3.23, 3.A.1.5.-
   H2O [cytosol] + ATP [cytosol] + Ala-Leu [extracellular] -> ADP [cytosol] + Phosphate [cytosol] + H+ [cytosol] + Ala-Leu [cytosol]
   Genes: 1590_._617_._peg_._995 or 1590_._617_._peg_._993 or 1590_._617_._peg_._994 or (1590_._617_._peg_._1434 or 1590_._617_._peg_._1435 or 1590_._617_._peg_._1531 or 1590_._617_._peg_._1595 or 1590_._617_._peg_._1616 or 1590_._617_._peg_._2573 or 1590_._617_._peg_._991)

70. oligopeptide-transporting ATPase, EC 3.6.3.23
   H2O [cytosol] + ATP [cytosol] + gly-asp-L [extracellular] -> ADP [cytosol] + Phosphate [cytosol] + H+ [cytosol] + gly-asp-L [cytosol]
   Genes: 1590_._617_._peg_._995 or 1590_._617_._peg_._993 or 1590_._617_._peg_._994 or (1590_._617_._peg_._1434 or 1590_._617_._peg_._1435 or 1590_._617_._peg_._1531 or 1590_._617_._peg_._1595 or 1590_._617_._peg_._1616 or 1590_._617_._peg_._2573 or 1590_._617_._peg_._991)

71. Citrate transport via succinate antiport
   Succinate [cytosol] + Citrate [extracellular] <-> Succinate [extracellular] + Citrate [cytosol]
   Genes: 1590_._617_._peg_._1074

72. cytochrome oxidase bd (menaquinol-8: 2 protons)
   0.5 O2 [cytosol] + 2 H+ [cytosol] + Menaquinol 8 [cytosol] -> H2O [cytosol] + 2 H+ [extracellular] + Menaquinone 8 [cytosol]
   Genes: 1590_._617_._peg_._2505 or 1590_._617_._peg_._2504

73. monosaccharide-transporting ATPase, EC 3.6.3.17
   H2O [cytosol] + ATP [cytosol] + D-Ribose [extracellular] -> ADP [cytosol] + Phosphate [cytosol] + H+ [cytosol] + D-Ribose [cytosol]
   Genes: 1590_._617_._peg_._1639

74. Hypoxanthine ion-coupled transport
   H+ [extracellular] + HYXN [extracellular] <-> H+ [cytosol] + HYXN [cytosol]
   Genes: 1590_._617_._peg_._2763 or 1590_._617_._peg_._2985

75. Crotono-betaine ABC transport
   H2O [cytosol] + ATP [cytosol] + crotonobetaine [extracellular] -> ADP [cytosol] + Phosphate [cytosol] + H+ [cytosol] + crotonobetaine [cytosol]
   Genes: 1590_._617_._peg_._1845 and 1590_._617_._peg_._1845 and 1590_._617_._peg_._1846

76. Dipeptide transport via ABC system (gly-pro-L), EC 3.A.1.5.-
   H2O [cytosol] + ATP [cytosol] + gly-pro-L [extracellular] -> ADP [cytosol] + Phosphate [cytosol] + H+ [cytosol] + gly-pro-L [cytosol]
   Genes: 1590_._617_._peg_._995 or 1590_._617_._peg_._993 or 1590_._617_._peg_._994 or (1590_._617_._peg_._1434 or 1590_._617_._peg_._1435 or 1590_._617_._peg_._1531 or 1590_._617_._peg_._1595 or 1590_._617_._peg_._1616 or 1590_._617_._peg_._2573 or 1590_._617_._peg_._991)

77. Gly-Leu ABC transporters, EC 3.A.1.5.-
   H2O [cytosol] + ATP [cytosol] + Gly-Leu [extracellular] -> ADP [cytosol] + Phosphate [cytosol] + H+ [cytosol] + Gly-Leu [cytosol]
   Genes: 1590_._617_._peg_._995 or 1590_._617_._peg_._993 or 1590_._617_._peg_._994 or (1590_._617_._peg_._1434 or 1590_._617_._peg_._1435 or 1590_._617_._peg_._1531 or 1590_._617_._peg_._1595 or 1590_._617_._peg_._1616 or 1590_._617_._peg_._2573 or 1590_._617_._peg_._991)

78. Biotin ABC transporter
   H2O [cytosol] + ATP [cytosol] + BIOT [extracellular] -> ADP [cytosol] + Phosphate [cytosol] + H+ [cytosol] + BIOT [cytosol]
   Genes: 1590_._617_._peg_._1314

79. ABC-type manganese permease complex, EC 3.6.3.35, 3.A.1.15.-, 7.2.2.c
   H2O [cytosol] + ATP [cytosol] + Mn2+ [extracellular] -> ADP [cytosol] + Phosphate [cytosol] + Mn2+ [cytosol] + H+ [cytosol]
   Genes: 1590_._617_._peg_._1080 and 1590_._617_._peg_._1081 and 1590_._617_._peg_._1082

80. O2 transport via diffusion
   O2 [extracellular] <-> O2 [cytosol]

81. Dipeptide transport via ABC system (gly-glu)
   H2O [cytosol] + ATP [cytosol] + gly-glu-L [extracellular] -> ADP [cytosol] + Phosphate [cytosol] + H+ [cytosol] + gly-glu-L [cytosol]
   Genes: 1590_._617_._peg_._995 or 1590_._617_._peg_._993 or 1590_._617_._peg_._994 or (1590_._617_._peg_._1434 or 1590_._617_._peg_._1435 or 1590_._617_._peg_._1531 or 1590_._617_._peg_._1595 or 1590_._617_._peg_._1616 or 1590_._617_._peg_._2573 or 1590_._617_._peg_._991)

82. oligopeptide-transporting ATPase, EC 3.6.3.23, 3.A.1.5.-
   H2O [cytosol] + ATP [cytosol] + Ala-Gln [extracellular] -> ADP [cytosol] + Phosphate [cytosol] + H+ [cytosol] + Ala-Gln [cytosol]
   Genes: 1590_._617_._peg_._995 or 1590_._617_._peg_._993 or 1590_._617_._peg_._994 or (1590_._617_._peg_._1434 or 1590_._617_._peg_._1435 or 1590_._617_._peg_._1531 or 1590_._617_._peg_._1595 or 1590_._617_._peg_._1616 or 1590_._617_._peg_._2573 or 1590_._617_._peg_._991)

83. Uracil permease, EC 2.A.40.-.-
   H+ [extracellular] + Uracil [extracellular] <-> H+ [cytosol] + Uracil [cytosol]
   Genes: 1590_._617_._peg_._903 or 1590_._617_._peg_._2384

84. ATP phosphohydrolase (polar-amino-acid-importing), EC 3.6.3.21, 7.4.2.1
   H2O [cytosol] + ATP [cytosol] + L-Glutamine [extracellular] -> ADP [cytosol] + Phosphate [cytosol] + L-Glutamine [cytosol] + H+ [cytosol]
   Genes: 1590_._617_._peg_._2789

85. Dipeptide transport via ABC system (met-ala), EC 3.A.1.5.-
   H2O [cytosol] + ATP [cytosol] + met-L-ala-L [extracellular] -> ADP [cytosol] + Phosphate [cytosol] + H+ [cytosol] + met-L-ala-L [cytosol]
   Genes: 1590_._617_._peg_._995 or 1590_._617_._peg_._993 or 1590_._617_._peg_._994 or (1590_._617_._peg_._1434 or 1590_._617_._peg_._1435 or 1590_._617_._peg_._1531 or 1590_._617_._peg_._1595 or 1590_._617_._peg_._1616 or 1590_._617_._peg_._2573 or 1590_._617_._peg_._991)

86. Dipeptide transport via ABC system (gly-asn), EC 3.A.1.5.-
   H2O [cytosol] + ATP [cytosol] + gly-asn-L [extracellular] -> ADP [cytosol] + Phosphate [cytosol] + H+ [cytosol] + gly-asn-L [cytosol]
   Genes: 1590_._617_._peg_._995 or 1590_._617_._peg_._993 or 1590_._617_._peg_._994 or (1590_._617_._peg_._1434 or 1590_._617_._peg_._1435 or 1590_._617_._peg_._1531 or 1590_._617_._peg_._1595 or 1590_._617_._peg_._1616 or 1590_._617_._peg_._2573 or 1590_._617_._peg_._991)

87. Potassium uptake, EC 1.A.1.-.-
   K+ [extracellular] <-> K+ [cytosol]
   Genes: 1590_._617_._peg_._2277

88. oligopeptide-transporting ATPase, EC 3.6.3.23, 3.A.1.5.-
   H2O [cytosol] + ATP [cytosol] + Ala-His [extracellular] -> ADP [cytosol] + Phosphate [cytosol] + H+ [cytosol] + Ala-His [cytosol]
   Genes: 1590_._617_._peg_._995 or 1590_._617_._peg_._993 or 1590_._617_._peg_._994 or (1590_._617_._peg_._1434 or 1590_._617_._peg_._1435 or 1590_._617_._peg_._1531 or 1590_._617_._peg_._1595 or 1590_._617_._peg_._1616 or 1590_._617_._peg_._2573 or 1590_._617_._peg_._991)

89. thiamine transport via ABC system, EC 7.6.2.p
   H2O [cytosol] + ATP [cytosol] + Thiamin [extracellular] -> ADP [cytosol] + Phosphate [cytosol] + H+ [cytosol] + Thiamin [cytosol]
   Genes: 1590_._617_._peg_._1417 and 1590_._617_._peg_._1418

90. CO2 transporter via diffusion
   CO2 [extracellular] <-> CO2 [cytosol]

91. Menaquinone transport
   Menaquinone 7 [extracellular] -> Menaquinone 7 [cytosol]

92. folate transport via proton simport
   H+ [extracellular] + Folate [extracellular] -> H+ [cytosol] + Folate [cytosol]

93. chlorideion transport out via diffusion
   Cl- [extracellular] -> Cl- [cytosol]

94. Heme transport via ABC system
   H2O [cytosol] + ATP [cytosol] + Heme [extracellular] -> ADP [cytosol] + Phosphate [cytosol] + Heme [cytosol] + H+ [cytosol]

95. spermidine transport via ABC system, EC 3.6.3.31
   H2O [cytosol] + ATP [cytosol] + Spermidine [extracellular] -> ADP [cytosol] + Phosphate [cytosol] + H+ [cytosol] + Spermidine [cytosol]

96. ATP-dependent permease AUS1
   Lanosterol [extracellular] -> Lanosterol [cytosol]

97. L-valine transport in via proton symport
   H+ [extracellular] + L-Valine [extracellular] -> H+ [cytosol] + L-Valine [cytosol]

98. sulfate transport in via proton symport, EC 2.A.53.-.-
   Sulfate [extracellular] + H+ [extracellular] -> Sulfate [cytosol] + H+ [cytosol]

99. Octadecanoate transport via proton symport
   H+ [extracellular] + ocdca [extracellular] -> H+ [cytosol] + ocdca [cytosol]

100. calcium transport in/out via proton antiporter, EC 2.A.19.-.-
   Ca2+ [extracellular] + H+ [cytosol] -> Ca2+ [cytosol] + H+ [extracellular]

101. NMN permease
   Nicotinamide ribonucleotide [extracellular] -> Nicotinamide ribonucleotide [cytosol]

102. Pantothenate sodium symporter
   PAN [extracellular] + Na+ [extracellular] -> PAN [cytosol] + Na+ [cytosol]

103. Branched chain amino acid:H+ symporter (Isoleucine)
   H+ [extracellular] + L-Isoleucine [extracellular] -> H+ [cytosol] + L-Isoleucine [cytosol]

104. Copper transport via ABC system
   H2O [cytosol] + ATP [cytosol] + Cu2+ [extracellular] -> ADP [cytosol] + Phosphate [cytosol] + Cu2+ [cytosol] + H+ [cytosol]
   Genes: 1590_._617_._peg_._1906 or 1590_._617_._peg_._2006 or 1590_._617_._peg_._911

105. Copper-transporting ATPase, EC 3.6.3.-, 3.6.3.4, 3.A.3.-.-
   H2O [cytosol] + ATP [cytosol] + Cu2+ [cytosol] -> ADP [cytosol] + Phosphate [cytosol] + Cu2+ [extracellular] + H+ [cytosol]
   Genes: 1590_._617_._peg_._1906 or 1590_._617_._peg_._2006 or 1590_._617_._peg_._911

106. Mg2+-importing ATPase, EC 3.6.3.2, 7.2.2.m
   H2O [cytosol] + ATP [cytosol] + Mg [extracellular] -> ADP [cytosol] + Phosphate [cytosol] + H+ [cytosol] + Mg [cytosol]

107. magnesium transport in/out via permease (no H+), EC 1.A.35.-.-
   Mg [cytosol] <-> Mg [extracellular]
   Genes: 1590_._617_._peg_._1209